AGORA2 Enterococcus faecalis B3126: Inositol phosphate metabolism
Organism: Enterococcus faecalis B3126
3 reactions and 1 gene.

reaction | equation | compartment | EC | gene rule | PMID
Myo-Inositol 1-Phosphatase | H2O + 1D-myo-inositol 1-phosphate(2-) → myo-inositol + phosphate | cytosol | 3.1.3.25 | SAU_RS16075 | -
Myo-Inositol 3-Phosphatase | H2O + 1D-myo-inositol 3-phosphate(2-) → myo-inositol + phosphate | cytosol | 3.1.3.25 | SAU_RS16075 | -
Myo-Inositol 4-Phosphatase | H2O + 1D-myo-inositol 4-phosphate(2-) → myo-inositol + phosphate | cytosol | 3.1.3.25 | SAU_RS16075 | -